PlantCoreMetabolism v2.0.0 (sshameer/DielLeafModeling): tryptophanbiosynthesis
Organism: an organism or community that the file does not name
6 reactions.

- L-Glutamine + Chorismate <-> Pyruvate + L-Glutamate + H+ + Anthranilate in the plastid. ANTHRANSYN-RXN:Anthranilate synthase (EC 4.1.3.27), no gene assigned.
- 0.55 PPi + N-5-PHOSPHORIBOSYL-ANTHRANILATE + 0.65 H+ + 0.45 bPPI <-> 0.2 aPRPP + 0.8 PRPP + Anthranilate in the plastid. PRTRANS-RXN:Anthranilate phosphoribosyltransferase (EC 2.4.2.18), no gene assigned.
- N-5-PHOSPHORIBOSYL-ANTHRANILATE -> CARBOXYPHENYLAMINO-DEOXYRIBULOSE-P in the plastid. PRAISOM-RXN:Phosphoribosylanthranilate isomerase (EC 5.3.1.24), no gene assigned.
- CARBOXYPHENYLAMINO-DEOXYRIBULOSE-P + H+ -> H2O + CARBON-DIOXIDE + INDOLE-3-GLYCEROL-P in the plastid. IGPSYN-RXN:NIL (EC 4.1.1.48), no gene assigned.
- INDOLE-3-GLYCEROL-P <-> indol + Glyceraldehyde3-phosphate in the plastid. RXN0-2381:NIL (EC 4.1.2.-), no gene assigned.
- L-Serine + indol -> L-Tryptophan + H2O in the plastid. RXN0-2382:NIL (EC 4.2.1.20), no gene assigned.